One subsystem of KBase model GCF_000020305.1, a genome-scale metabolic model of Anaplasma marginale str. Florida: 3 reactions and 3 genes.
The model file names no subsystems; reactions are grouped by the subsystem or pathway that their identifiers have in BiGG, VMH, KEGG or MetaCyc, so a group may be only a fragment of its pathway.

1. L-cysteinylglycine dipeptidase, EC 3.4.11.1, 3.4.11.2, 3.4.11.23
   H2O + Cys-Gly <=> Glycine + L-Cysteine  (cytosol)
   Genes: map or AMF_RS08685
   KEGG R00899

2. gamma-L-Glutamyl-L-cysteine:glycine ligase (ADP-forming), EC 6.3.2.3
   ATP + Glycine + gamma-Glutamylcysteine => ADP + Phosphate + GSH + H+  (cytosol)
   Genes: gshB
   KEGG R00497

3. glutathione gamma-glutamylaminopeptidase, EC 2.3.2.2, 3.4.19.13
   L-Glutamate + Cys-Gly => H2O + GSH  (cytosol)
   KEGG R00494

Genes: gshB, map, AMF_RS08685

Subsystem: Glutathione metabolism